Streptomycin biosynthesis in Lacticaseibacillus casei CRF28
Subsystem of Lactobacillus casei CRF28 (Tjmoutinho/Lactobacillus), a genome-scale metabolic model of Lacticaseibacillus casei CRF28. It holds 5 reactions and 6 genes.
The model file names no subsystems; reactions are grouped by the subsystem or pathway that their identifiers have in BiGG, VMH, KEGG or MetaCyc, so a group may be only a fragment of its pathway.

- dTDPglucose => H2O + dTDP-4-oxo-6-deoxy-D-glucose in the cytosol. dTDPglucose 4,6-hydro-lyase (EC 4.2.1.46), encoded by 1051654_._3_._peg_._2122 or 1051654_._3_._peg_._2135.
- H2O + Inositol 3-phosphate => Phosphate + L-Inositol in the cytosol. 1D-myo-Inositol 3-phosphate phosphohydrolase (EC 3.1.3.25), encoded by 1051654_._3_._peg_._1232.
- NAD + L-Inositol <=> NADH + H+ + 2-Inosose in the cytosol. myo-Inositol:NAD+ 2-oxidoreductase (EC 1.1.1.18), encoded by 1051654_._3_._peg_._1721.
- ATP + Streptomycin <=> ADP + Streptomycin 6-phosphate in the cytosol. ATP:streptomycin 6-phosphotransferase (EC 2.7.1.72), encoded by 1051654_._3_._peg_._1120.
- ATP + D-Glucose <=> ADP + H+ + D-glucose-6-phosphate in the cytosol. ATP:D-glucose 6-phosphotransferase (EC 2.7.1.1, 2.7.1.2), encoded by 1051654_._3_._peg_._1611.